Glutathione metabolism in Limosilactobacillus reuteri
Subsystem of Lactobacillus reuteri strain 103p (Tjmoutinho/Lactobacillus), a genome-scale metabolic model of Limosilactobacillus reuteri. It holds 4 reactions and 5 genes.
The model file names no subsystems; reactions are grouped by the subsystem or pathway that their identifiers have in BiGG, VMH, KEGG or MetaCyc, so a group may be only a fragment of its pathway.

- H2O + Cys-Gly <-> Glycine + L-Cysteine in the cytosol. L-cysteinylglycine dipeptidase (EC 3.4.11.1, 3.4.11.2, 3.4.11.23), encoded by 1598_._345_._peg_._878 or 1598_._345_._peg_._715.
- ATP + L-Glutamate + L-Cysteine -> ADP + Phosphate + H+ + gamma-Glutamylcysteine in the cytosol. L-Glutamate:L-cysteine gamma-ligase (ADP-forming) (EC 6.3.2.2), encoded by 1598_._345_._peg_._888 or 1598_._345_._peg_._967.
- L-Glutamate + Cys-Gly -> H2O + GSH in the cytosol. glutathione gamma-glutamylaminopeptidase (EC 2.3.2.2, 3.4.19.13), no gene assigned.
- 2 GSH + H2S2O3 <-> H+ + Sulfite + Oxidized glutathione + H2S in the cytosol. Thiosulfate:thiol sulfurtransferase (EC 2.8.1.3), encoded by 1598_._345_._peg_._66.

Genes: 1598_._345_._peg_._888, 1598_._345_._peg_._967, 1598_._345_._peg_._878, 1598_._345_._peg_._715, 1598_._345_._peg_._66